A KEGG organism pathway
Organism: Nocardioides sp. WV_118_6 (Prokaryotes > Bacteria > Actinomycetota > Nocardioides)
The steps and any description are KEGG's general ones. This genome's genes are matched to them by orthology.
Only part of this genome's gene assignments is listed here.

## Interactions and regulation (reference wiring, genes placed by orthology)
  CO is linked to ABFU82_09050 [devS] (relation type not given).
  Nitric oxide is linked to ABFU82_09050 [devS] (relation type not given).
  mtrB activates mtrA by phosphorylation.
  mtrA induces expression of dnaA.

## Genes
  ABFU82_03770: acetyl-CoA C-acetyltransferase [K00626; EC 2.3.1.9]
  ABFU82_13760: alkaline phosphatase [K01077; EC 3.1.3.1]
  ABFU82_10470: alkaline phosphatase D family protein [K01113; EC 3.1.3.1]
  kdpA (ABFU82_16175): potassium-transporting ATPase potassium-binding subunit [K01546]
  kdpB (ABFU82_16170): potassium-transporting ATPase ATP-binding subunit [K01547; EC 7.2.2.6]
  kdpC (ABFU82_16165): potassium-transporting ATPase KdpC subunit [K01548]
  wecB (ABFU82_23680): UDP-N-acetylglucosamine 2-epimerase (non-hydrolysing) [K01791; EC 5.1.3.14]
  glnA (ABFU82_08465): type I glutamate--ammonia ligase [K01915; EC 6.3.1.2]
  ABFU82_07065: COX15/CtaA family protein [K02259; EC 1.17.99.9]
  dnaA (ABFU82_20145): chromosomal replication initiator protein [K02313]
  ABFU82_25435: flagellin [K02406]
  ABFU82_01010: hypothetical protein [K02651]
  ABFU82_04165: Flp family type IVb pilin [K02651]
  csrA (ABFU82_25470): carbon storage regulator [K03563]
  mtrB (ABFU82_12580): two-component system, OmpR family, sensor histidine kinase MtrB [K07654; EC 2.7.13.3]
  mtrA (ABFU82_12585): two-component system, OmpR family, response regulator MtrA [K07670]
  ABFU82_09050: GAF domain-containing protein [K07682; EC 2.7.13.3]
  ABFU82_11225: hypothetical protein [K27080]
  ABFU82_11235: hypothetical protein [K27080]

The pathway described above: Two-component system - Nocardioides sp. WV_118_6
KEGG pathway nocw02020
Class: Environmental Information Processing > Signal transduction

Two-component signal transduction systems enable bacteria to sense, respond, and adapt to changes in their environment or in their intracellular state. Each two-component system consists of a sensor protein-histidine kinase (HK) and a response regulator (RR). In the prototypical two-component pathway, the sensor HK phosphorylates its own conserved His residue in response to a signal(s) in the environment. Subsequently, the phosphoryl group of HK is transferred onto a specific Asp residue on the RR. The activated RR can then effect changes in cellular physiology, often by regulating gene expression. Two-component pathways thus often enable cells to sense and respond to stimuli by inducing changes in transcription.
